One subsystem of blankName (saracardoso/Metabolic_Models), a genome-scale metabolic model of Homo sapiens: 572 reactions and 55 genes (part 1 of 4).

reaction | equation | compartment | EC | gene rule | PMID
uptake of 1-OH-midazolam-glucuronide into hepatocytes | 1'-OH-midazolam-glucuronide [extracellular] → 1'-OH-midazolam-glucuronide [cytosol] | several | - | - | 17498391 Closed in the default model.
beta oxidation of 3-S-hydroxy-pravastatin-CoA to tatranor-CoA derivative in hepatocytes, mitochondria | 2 CoA + 2 FAD + 2 H2O + 2 NAD+ + 3'-S-hydroxy-pravastatin-CoA → 2 acetyl-CoA + 2 FADH2 + 2 H+ + 2 NADH + O2 + 3'-S-hydroxy-pravastatin-tetranor-CoA | mitochondria | 1.3.99.-, 4.2.1.17, 1.1.1.211, 2.3.1.16 | ACADVL or HADHA or HADHB | 1680649
3HPVSTETCOAitm | 3'-S-hydroxy-pravastatin-tetranor-CoA [mitochondria] ⇌ 3'-S-hydroxy-pravastatin-tetranor-CoA [cytosol] | several | - | - | -
3HPVSTEThc | H2O + 3'-S-hydroxy-pravastatin-tetranor-CoA → CoA + H+ + 3'-S-hydroxy-pravastatin-tetranor | cytosol | - | - | -
efflux of 3-S-hydroxy-pravastatin-tetranor into bile | ATP [cytosol] + H2O [cytosol] + 3'-S-hydroxy-pravastatin-tetranor [cytosol] → ADP [cytosol] + H+ [cytosol] + Pi [cytosol] + 3'-S-hydroxy-pravastatin-tetranor [extracellular] | several | - | ABCC2 or ABCB11 or ABCG2 | 16714062, 17177112 Closed in the default model.
exit of 3-S-hydroxy-pravastatin-tetranor into hepatic vein | 3'-S-hydroxy-pravastatin-tetranor [cytosol] ⇌ 3'-S-hydroxy-pravastatin-tetranor [extracellular] | several | - | - | 1680649, 11192473, 9804052, 16714062, 18563955
formation of 3-methoxy-acetaminophen in hepatocytes | SAM + 3-hydroxy-acetaminophen → H+ + SAH + 3-methoxy-acetaminophen | cytosol | - | - | 6705983, 3936286, 12418493 Closed in the default model.
sulphation of 3-methoxy-acetaminophen in hepatocytes | PAPS + SAH + 3-methoxy-acetaminophen → PAP + SAM + sulphate-conjugate-3-methoxy-acetaminophen | cytosol | - | - | 1026559, 11215692 Closed in the default model.
efflux of sulphate-conjugate-3-methoxy-acetaminophen into hepatic vein | ATP [cytosol] + H2O [cytosol] + sulphate-conjugate-3-methoxy-acetaminophen [cytosol] → ADP [cytosol] + H+ [cytosol] + Pi [cytosol] + sulphate-conjugate-3-methoxy-acetaminophen [extracellular] | several | - | - | 1026559, 11215692 Closed in the default model.
3MEACMPitr | 3-methoxy-acetaminophen [cytosol] → 3-methoxy-acetaminophen [endoplasmic reticulum] | several | - | - | - Closed in the default model.
glucuronidation of 3-methoxy-acetaminophen in hepatocytes | SAH + UDP-glucuronate + 3-methoxy-acetaminophen → SAM + UDP + glucuronide-conjugate of 3-methoxy-acetaminophen | endoplasmic reticulum | 2.4.1.17 | UGT1A6 or UGT1A9 or UGT1A1 | 1026559, 11215692 Closed in the default model.
efflux of 3-OH-acetaminophen into hepatic vein | ATP [cytosol] + H2O [cytosol] + 3-hydroxy-acetaminophen [cytosol] → ADP [cytosol] + H+ [cytosol] + Pi [cytosol] + 3-hydroxy-acetaminophen [extracellular] | several | - | - | 1026559, 11215692 Closed in the default model.
oxidation of 3-alpha-iso-pravastatin to 5,6-epoxy-3-alpha-iso-pravastatin in hepatocytes | H+ + NADPH + O2 + 3-alpha-iso-pravastatin → H2O + NADP+ + 5,6-epoxy-3-alpha-iso-pravastatin | endoplasmic reticulum | 1.14.13.- | CYP3A4 | 9929499, 1680649, 9804052, 11192474 Closed in the default model.
56EPPVSitr | 5,6-epoxy-3-alpha-iso-pravastatin [endoplasmic reticulum] → 5,6-epoxy-3-alpha-iso-pravastatin [cytosol] | several | - | - | - Closed in the default model.
efflux of 5,6-epoxy-3-alpha-iso-pravastatin into bile | ATP [cytosol] + H2O [cytosol] + 5,6-epoxy-3-alpha-iso-pravastatin [cytosol] → ADP [cytosol] + H+ [cytosol] + Pi [cytosol] + 5,6-epoxy-3-alpha-iso-pravastatin [extracellular] | several | - | ABCC2 or ABCB11 or ABCG2 | 16714062, 17177112 Closed in the default model.
exit of 5,6-epoxy-3-alpha-iso-pravastatin into hepatic vein | 5,6-epoxy-3-alpha-iso-pravastatin [cytosol] → 5,6-epoxy-3-alpha-iso-pravastatin [extracellular] | several | - | - | 1680649, 11192473, 9804052, 16714062, 18563955 Closed in the default model.
exit of 5-hydroxy-fluvastatin-glucuronide into hepatic vein for excretion in urine | 5-hydroxy-fluvastatin-glucuronide [cytosol] → 5-hydroxy-fluvastatin-glucuronide [extracellular] | several | - | - | 8104114, 11368292 Closed in the default model.
conversion of 6-beta-carboxy simvastatin lactone to acid form | H2O + 6'-beta-carboxy-simvastatin-lactone form → H+ + 6'-beta-carboxy-simvastatin-acid form | cytosol | 3.1.1.2 | PON3 | 1976071, 9321523 Closed in the default model.
efflux of 6-beta-carboxy-simvastatin-acid form into bile | ATP [cytosol] + H2O [cytosol] + 6'-beta-carboxy-simvastatin-acid form [cytosol] → ADP [cytosol] + H+ [cytosol] + Pi [cytosol] + 6'-beta-carboxy-simvastatin-acid form [extracellular] | several | - | - | - Closed in the default model.
uptake of 6-beta-hydroxy-lovastatin by hepatocytes | 6'-beta-hydroxy-lovastatin lactone form [extracellular] ⇌ 6'-beta-hydroxy-lovastatin lactone form [cytosol] | several | - | - | 16714062, 19785645
conversion of lactone form of 6-beta-hydroxy-lovastatin to acid form | H2O + 6'-beta-hydroxy-lovastatin lactone form → H+ + 6'-beta-hydroxy-lovastatin-acid form | cytosol | 3.1.1.2 | PON3 | 7905377
acid catalyzed rearrangement of 6-beta-hydroxy-lovastatin-acid form | 6'-beta-hydroxy-lovastatin-acid form → 3'-hydroxy-iso-delta-4',5'-hydroxy acid form of lovastatin | cytosol | - | - | 7905377
release of 3-hydroxy-iso-delta-4,5-hydroxy acid form of lovastatin into bile | ATP [cytosol] + H2O [cytosol] + 3'-hydroxy-iso-delta-4',5'-hydroxy acid form of lovastatin [cytosol] → ADP [cytosol] + H+ [cytosol] + Pi [cytosol] + 3'-hydroxy-iso-delta-4',5'-hydroxy acid form of lovastatin [extracellular] | several | - | ABCB1 | -
conversion of 6-beta-hydroxy-methyl simvastatin lactone to acid form | H2O + 6'-beta-hydroxy-methyl-simvastatin-lactone form → H+ + 6'-beta-hydroxy-methyl-simvastatin-acid form | cytosol | 3.1.1.2 | PON3 | 1976071, 9321523 Closed in the default model.
efflux of 6-beta-hydroxy-methyl-simvastatin-acid into bile | ATP [cytosol] + H2O [cytosol] + 6'-beta-hydroxy-methyl-simvastatin-acid form [cytosol] → ADP [cytosol] + H+ [cytosol] + Pi [cytosol] + 6'-beta-hydroxy-methyl-simvastatin-acid form [extracellular] | several | - | - | - Closed in the default model.
uptake of 6-exomethylene-lovastatin by hepatocytes | 6'-exomethylene-lovastatin lactone form [extracellular] ⇌ 6'-exomethylene-lovastatin lactone form [cytosol] | several | - | - | 16714062, 19785645
conversion of lactone form of 6-exomethylene-lovastatin to acid form | H2O + 6'-exomethylene-lovastatin lactone form → H+ + 6'-exomethylene-lovastatin-acid form | cytosol | 3.1.1.2 | PON3 | 9929499, 15772423, 1929403
release of 6-exomethylene-lovastatin-acid form into bile | ATP [cytosol] + H2O [cytosol] + 6'-exomethylene-lovastatin-acid form [cytosol] → ADP [cytosol] + H+ [cytosol] + Pi [cytosol] + 6'-exomethylene-lovastatin-acid form [extracellular] | several | - | ABCB1 | -
exit of 6-hydroxy-fluvastatin-glucuronide into hepatic vein for excretion in urine | 6-hydroxy-fluvastatin-glucuronide [cytosol] → 6-hydroxy-fluvastatin-glucuronide [extracellular] | several | - | - | 8104114, 11368292 Closed in the default model.
efflux of 6-hydroxy-fluvastatin into bile for excretion into faeces | ATP [cytosol] + H2O [cytosol] + 6-hydroxy-fluvastatin [cytosol] → ADP [cytosol] + H+ [cytosol] + Pi [cytosol] + 6-hydroxy-fluvastatin [extracellular] | several | - | - | - Closed in the default model.
oxidation of 3-alpha-iso-pravastatin to 7-hydroxy-3-alpha-iso-pravastatin in hepatocytes | H+ + NADPH + O2 + 3-alpha-iso-pravastatin → H2O + NADP+ + 7-hydroxy-3-alpha-iso-pravastatin | endoplasmic reticulum | 1.14.13.- | CYP3A4 | 9929499, 1680649, 9804052, 11192474 Closed in the default model.
7HPVSitr | 7-hydroxy-3-alpha-iso-pravastatin [endoplasmic reticulum] → 7-hydroxy-3-alpha-iso-pravastatin [cytosol] | several | - | - | - Closed in the default model.
efflux of 7-hydroxy-3-alpha-iso-pravastatin into bile | ATP [cytosol] + H2O [cytosol] + 7-hydroxy-3-alpha-iso-pravastatin [cytosol] → ADP [cytosol] + H+ [cytosol] + Pi [cytosol] + 7-hydroxy-3-alpha-iso-pravastatin [extracellular] | several | - | ABCC2 or ABCB11 or ABCG2 | 16714062, 17177112 Closed in the default model.
exit of 7-hydroxy-3-alpha-iso-pravastatin into hepatic vein | 7-hydroxy-3-alpha-iso-pravastatin [cytosol] → 7-hydroxy-3-alpha-iso-pravastatin [extracellular] | several | - | - | 1680649, 11192473, 9804052, 16714062, 18563955 Closed in the default model.
uptake of allopurinol by the enterocytes | H+ [extracellular] + allopurinol [extracellular] → H+ [cytosol] + allopurinol [cytosol] | several | - | SLC28A3 | 17655371 Closed in the default model.
oxidation of allopurinol to oxypurinol in hepatocytes | H2O + O2 + allopurinol → H2O2 + oxypurinol | cytosol | 1.17.3.2, 1.2.3.1 | AOX1 or XDH | 17655371
conjugation of oxypurinol to oxypurinol-1-riboside | oxypurinol + udp-ribose → H+ + UDP + oxypurinol-1-riboside | cytosol | - | - | 17655371 Closed in the default model.
release of oxypurinol-1-riboside into hepatic vein | oxypurinol-1-riboside [cytosol] → oxypurinol-1-riboside [extracellular] | several | - | - | 17655371 Closed in the default model.
conjugation of oxypurinol to oxypurinol-7-riboside | oxypurinol + udp-ribose → H+ + UDP + oxypurinol-7-riboside | cytosol | - | - | 17655371 Closed in the default model.
release of oxypurinol-7-riboside into hepatic vein | oxypurinol-7-riboside [cytosol] → oxypurinol-7-riboside [extracellular] | several | - | - | 17655371 Closed in the default model.
release of oxypurinol into portal blood | H+ [cytosol] + oxypurinol [cytosol] ⇌ H+ [extracellular] + oxypurinol [extracellular] | several | - | - | 17655371
uptake of oxypurinol by hepatocytes | oxypurinol [extracellular] → oxypurinol [cytosol] | several | - | SLC22A7 | 17655371 Closed in the default model.
uptake of allopurinol by the hepatocytes | allopurinol [extracellular] ⇌ allopurinol [cytosol] | several | - | SLC22A7 | 17655371
uptake of allopurinol by the enterocytes | Na+ [extracellular] + allopurinol [extracellular] → Na+ [cytosol] + allopurinol [cytosol] | several | - | SLC28A2 or SLC28A1 or SLC28A3 | 14625347, 17722647 Closed in the default model.
efflux of AM1Ac-cyclosporine into hepatic vein | AM1Ac (cyclosporine) [cytosol] → AM1Ac (cyclosporine) [extracellular] | several | - | - | 1788988, 8361996, 8595701, 3276417 Closed in the default model.
efflux of AM1c-glucuronide into bile | ATP [cytosol] + H2O [cytosol] + AM1c-glucuronide (cyclosporine) [cytosol] → ADP [cytosol] + H+ [cytosol] + Pi [cytosol] + AM1c-glucuronide (cyclosporine) [extracellular] | several | - | - | 8361996, 8595701, 3276417, 1788988 Closed in the default model.
release of S-carboxy ibuprofen glucuronide into hepatic vein | S-carboxy ibuprofen glucuronide [cytosol] → S-carboxy ibuprofen glucuronide [extracellular] | several | - | - | 9515184 Closed in the default model.
de-lactonization of cerivastatin-M31 to cerivastatin-M23 in hepatocytes | H+ + H2O + SAH + cerivastatin-M31 → SAM + cerivastatin-M23 | cytosol | - | - | 9172950, 11950779, 15801541 Closed in the default model.
efflux of cerivastatin-M23 into bile | ATP [cytosol] + H2O [cytosol] + cerivastatin-M23 [cytosol] → ADP [cytosol] + H+ [cytosol] + Pi [cytosol] + cerivastatin-M23 [extracellular] | several | - | ABCG2 | - Closed in the default model.
exit of cerivastatin-M23 into hepatic vein | cerivastatin-M23 [cytosol] → cerivastatin-M23 [extracellular] | several | - | - | 10976657 Closed in the default model.
exit of deoxy-fluvastatin-dinor into hepatic vein for excretion in urine | deoxy-fluvastatin-dinor [cytosol] → deoxy-fluvastatin-dinor [extracellular] | several | - | - | 8104114, 11368292 Closed in the default model.
efflux of N-desisopropyl-fluvastatin into bile for excretion into faeces | ATP [cytosol] + H2O [cytosol] + N-desisopropyl-fluvastatin [cytosol] → ADP [cytosol] + H+ [cytosol] + Pi [cytosol] + N-desisopropyl-fluvastatin [extracellular] | several | - | - | - Closed in the default model.
efflux of 31-O-Desmethyl,19-Hydroxy,37, 39-Epoxy-tacrolimus into bile | ATP [cytosol] + H2O [cytosol] + 31-O-Desmethyl,19-Hydroxy,37, 39-Epoxy-tacrolimus [cytosol] → ADP [cytosol] + H+ [cytosol] + Pi [cytosol] + 31-O-Desmethyl,19-Hydroxy,37, 39-Epoxy-tacrolimus [extracellular] | several | - | - | 10348790, 17965516, 12190331, 7534100 Closed in the default model.
exit of 31-O-Desmethyl,19-Hydroxy,37, 39-Epoxy-tacrolimus into hepatic vein | 31-O-Desmethyl,19-Hydroxy,37, 39-Epoxy-tacrolimus [cytosol] → 31-O-Desmethyl,19-Hydroxy,37, 39-Epoxy-tacrolimus [extracellular] | several | - | - | 10348790, 17965516, 12190331, 7534100 Closed in the default model.
exit of des-isopropyl-dihydro-fluvastatin-tetranor-glucuronide into hepatic vein for excretion in urine | des-isopropyl-dihydro-fluvastatin-tetranor-glucuronide [cytosol] → des-isopropyl-dihydro-fluvastatin-tetranor-glucuronide [extracellular] | several | - | - | 8104114, 11368292 Closed in the default model.
exit of des-isopropyl-dihydro-fluvastatin-tetranor into hepatic vein for excretion in urine | des-isopropyl-dihydro-fluvastatin-tetranor [cytosol] → des-isopropyl-dihydro-fluvastatin-tetranor [extracellular] | several | - | - | 8104114, 11368292 Closed in the default model.
efflux of glucuronide-conjugate of 3-methoxy-acetaminophen into hepatic vein | ATP [cytosol] + H2O [cytosol] + glucuronide-conjugate of 3-methoxy-acetaminophen [cytosol] → ADP [cytosol] + H+ [cytosol] + Pi [cytosol] + glucuronide-conjugate of 3-methoxy-acetaminophen [extracellular] | several | - | - | 1026559, 11215692 Closed in the default model.
efflux of glucuronide-thiomethyl-acetaminophen conjugate into hepatic vein | ATP [cytosol] + H2O [cytosol] + glucuronide-thiomethyl-acetaminophen conjugate [cytosol] → ADP [cytosol] + H+ [cytosol] + Pi [cytosol] + glucuronide-thiomethyl-acetaminophen conjugate [extracellular] | several | - | - | 1026559, 11215692 Closed in the default model.
uptake of ibuprofen-R into hepatocytes | urate [cytosol] + ibuprofen-R [extracellular] ⇌ urate [extracellular] + ibuprofen-R [cytosol] | several | - | - | 9918568, 21389119, 10462545, 18309312, 12883891
thioesterification of ibuprofen_R in hepatocytes | ATP + CoA + ibuprofen-R → AMP + PPi + ibuprofen-CoA-R form | cytosol | 6.2.1.3 | ACSL1 | 10725307, 1859831, 8381432, 18988084 Closed in the default model.
chiral conversion of R to S form of iburpofen in hepatocytes | ibuprofen-CoA-R form → ibuprofen-CoA-S form | cytosol | 5.1.99.4 | AMACR | 8381432, 19949916 Closed in the default model.
hydrolysis of ibuprofen-CoA in hepatocytes | H2O + ibuprofen-CoA-S form → CoA + H+ + ibuprofen-S | cytosol | 3.1.2.2, 3.1.2.27, 3.1.2.- | ACOT8 or ACOT2 or ACOT11 or ACOT4 | 9299485 Closed in the default model.
biliary excretion of ibuprofen from hepatocytes | ATP [cytosol] + H2O [cytosol] + ibuprofen-S [cytosol] → ADP [cytosol] + H+ [cytosol] + Pi [cytosol] + ibuprofen-S [extracellular] | several | - | - | 20032540 Closed in the default model.
uptake of ibuprofen-S into hepatocytes | urate [cytosol] + ibuprofen-S [extracellular] → urate [extracellular] + ibuprofen-S [cytosol] | several | - | - | 9918568, 21389119, 10462545, 18309312, 12883891 Closed in the default model.
IBUP_Sitr | ibuprofen-S [cytosol] → ibuprofen-S [endoplasmic reticulum] | several | - | - | - Closed in the default model.
glucuronidation of ibuprofen in hepatocytes | UDP-glucuronate + ibuprofen-S → UDP + ibuprofen acyl glucuronide | endoplasmic reticulum | 2.4.1.17 | UGT2B7 or UGT1A9 or UGT1A3 | 21862693, 11154740, 10836148, 20926620 Closed in the default model.
IBUPGLUCitr | ibuprofen acyl glucuronide [endoplasmic reticulum] → ibuprofen acyl glucuronide [cytosol] | several | - | - | - Closed in the default model.
release of iboprofen acyl glucuronides into the portal blood | ATP [cytosol] + H2O [cytosol] + ibuprofen acyl glucuronide [cytosol] → ADP [cytosol] + H+ [cytosol] + Pi [cytosol] + ibuprofen acyl glucuronide [extracellular] | several | - | - | 19889793 Closed in the default model.
uptake of ibuprofen acyl glucuronide into hepatocytes | ibuprofen acyl glucuronide [extracellular] → ibuprofen acyl glucuronide [cytosol] | several | - | - | - Closed in the default model.
oxidation of S-ibuprofen to 1-hydroxy ibuprofen | H+ + NADPH + O2 + ibuprofen-S → H2O + NADP+ + 1-hydroxy S-ibuprofen | endoplasmic reticulum | 1.14.13.- | CYP2C9 | 12296989 Closed in the default model.
glucuronidation of 1-hydroxy ibuprofen | UDP-glucuronate + 1-hydroxy S-ibuprofen → UDP + 1-hydroxy S-ibuprofen-glucuronide | endoplasmic reticulum | 2.4.1.17 | UGT2B7 or UGT1A9 or UGT1A3 | 9515184 Closed in the default model.
1HIBUPGLUitr | 1-hydroxy S-ibuprofen-glucuronide [endoplasmic reticulum] → 1-hydroxy S-ibuprofen-glucuronide [cytosol] | several | - | - | - Closed in the default model.
release of 1-hydroxy S-ibuprofen-glucuronide into hepatic vein | 1-hydroxy S-ibuprofen-glucuronide [cytosol] → 1-hydroxy S-ibuprofen-glucuronide [extracellular] | several | - | - | 9515184 Closed in the default model.
1HIBUP_Sitr | 1-hydroxy S-ibuprofen [endoplasmic reticulum] → 1-hydroxy S-ibuprofen [cytosol] | several | - | - | - Closed in the default model.
release of 1-hydroxy-ibuprofen into hepatic vein | 1-hydroxy S-ibuprofen [cytosol] → 1-hydroxy S-ibuprofen [extracellular] | several | - | - | 9515184 Closed in the default model.
oxidation of S-ibuprofen to 2-hydroxy-ibuprofen in heaptocytes | H+ + NADPH + O2 + ibuprofen-S → H2O + NADP+ + 2-hydroxy-S-ibuprofen | endoplasmic reticulum | 1.14.13.-, 1.14.14.1 | CYP2C9 or CYP2C8 or CYP3A4 or CYP2C19 | 9296349, 12296989, 18787056 Closed in the default model.
glucuronidation of S-2-hydroxy ibuprofen | UDP-glucuronate + 2-hydroxy-S-ibuprofen → UDP + 2-hydroxy S-ibuprofen-glucuronide | endoplasmic reticulum | 2.4.1.17 | UGT2B7 or UGT1A9 or UGT1A3 | 9515184 Closed in the default model.
2HIBUPGLUC_Sitr | 2-hydroxy S-ibuprofen-glucuronide [endoplasmic reticulum] → 2-hydroxy S-ibuprofen-glucuronide [cytosol] | several | - | - | - Closed in the default model.
release of 2-hydroxy S-ibuprofen-glucuronide into hepatic vein | 2-hydroxy S-ibuprofen-glucuronide [cytosol] → 2-hydroxy S-ibuprofen-glucuronide [extracellular] | several | - | - | 9515184 Closed in the default model.
2HIBUP_Sitr | 2-hydroxy-S-ibuprofen [endoplasmic reticulum] → 2-hydroxy-S-ibuprofen [cytosol] | several | - | - | - Closed in the default model.
release of S-2-hydroxy-ibuprofen into hepatic vein | 2-hydroxy-S-ibuprofen [cytosol] → 2-hydroxy-S-ibuprofen [extracellular] | several | - | - | 9515184 Closed in the default model.
oxidation of S-ibuprofen to 3-hydroxy-ibuprofen in heaptocytes | H+ + NADPH + O2 + ibuprofen-S → H2O + NADP+ + 3-hydroxy S-ibuprofen | endoplasmic reticulum | 1.14.13.-, 1.14.14.1 | CYP2C9 or CYP2C8 or CYP3A4 or CYP2C19 | 9296349, 18787056 Closed in the default model.
glucuronidation of S-3-hydroxy ibuprofen | UDP-glucuronate + 3-hydroxy S-ibuprofen → UDP + 3-hydroxy S-ibuprofen-glucuronide | endoplasmic reticulum | 2.4.1.17 | UGT2B7 or UGT1A9 or UGT1A3 | 9515184 Closed in the default model.
3HIBUPGLUC_Sitr | 3-hydroxy S-ibuprofen-glucuronide [endoplasmic reticulum] → 3-hydroxy S-ibuprofen-glucuronide [cytosol] | several | - | - | - Closed in the default model.
release of 3-hydroxy S-ibuprofen-glucuronide into hepatic vein | 3-hydroxy S-ibuprofen-glucuronide [cytosol] → 3-hydroxy S-ibuprofen-glucuronide [extracellular] | several | - | - | 9515184 Closed in the default model.
3HIBUP_Sitr | 3-hydroxy S-ibuprofen [endoplasmic reticulum] → 3-hydroxy S-ibuprofen [cytosol] | several | - | - | - Closed in the default model.
release of S-3-hydroxy-ibuprofen into hepatic vein | 3-hydroxy S-ibuprofen [cytosol] → 3-hydroxy S-ibuprofen [extracellular] | several | - | - | 9515184 Closed in the default model.
oxidation of S-3-hydroxy ibuprofen to S-carboxy ibuprofen | O2 + 3-hydroxy S-ibuprofen → H+ + H2O + S-carboxy ibuprofen | cytosol | 1.14.13.- | CYP2C9 | 9515184, 12296989, 9296349 Closed in the default model.
release of S-carboxy ibuprofen into hepatic vein | S-carboxy ibuprofen [cytosol] → S-carboxy ibuprofen [extracellular] | several | - | - | 9515184 Closed in the default model.
CARIBUP_Sitr | S-carboxy ibuprofen [cytosol] → S-carboxy ibuprofen [endoplasmic reticulum] | several | - | - | - Closed in the default model.
glucuronidation of S-carboxy ibuprofen | UDP-glucuronate + S-carboxy ibuprofen → UDP + S-carboxy ibuprofen glucuronide | endoplasmic reticulum | 2.4.1.17 | UGT2B7 or UGT1A9 or UGT1A3 | 9515184 Closed in the default model.
passive diffusion of ibuprofen_S | ibuprofen-S [extracellular] → ibuprofen-S [cytosol] | several | - | - | 20726987 Closed in the default model.
taurine conjugation of S-ibuprofen | taurine + ibuprofen-CoA-S form → CoA + H+ + taurine conjugate of S-ibuprofen | cytosol | - | - | - Closed in the default model.
release of taurine conjugate of S-ibuprofen into hepatic vein | taurine conjugate of S-ibuprofen [cytosol] → taurine conjugate of S-ibuprofen [extracellular] | several | - | - | 9515184 Closed in the default model.
passive diffusion of ibuprofen_R | ibuprofen-R [extracellular] ⇌ ibuprofen-R [cytosol] | several | - | - | 20726987
IBUP_Ritr | ibuprofen-R [cytosol] → ibuprofen-R [endoplasmic reticulum] | several | - | - | - Closed in the default model.
oxidation of R-ibuprofen to 2-hydroxy-ibuprofen in heaptocytes | H+ + NADPH + O2 + ibuprofen-R → H2O + NADP+ + 2-hydroxy-R-ibuprofen | endoplasmic reticulum | 1.14.13.-, 1.14.14.1 | CYP2C9 or CYP2C8 or CYP3A4 or CYP2C19 | 9296349, 18787056 Closed in the default model.
2HIBUP_Ritr | 2-hydroxy-R-ibuprofen [endoplasmic reticulum] → 2-hydroxy-R-ibuprofen [cytosol] | several | - | - | - Closed in the default model.
release of R-2-hydroxy-ibuprofen into hepatic vein | 2-hydroxy-R-ibuprofen [cytosol] → 2-hydroxy-R-ibuprofen [extracellular] | several | - | - | 9515184 Closed in the default model.
oxidation of R-ibuprofen to 3-hydroxy-ibuprofen in heaptocytes | H+ + NADPH + O2 + ibuprofen-R → H2O + NADP+ + 3-hydroxy R-ibuprofen | endoplasmic reticulum | 1.14.13.-, 1.14.14.1 | CYP2C9 or CYP2C8 or CYP3A4 or CYP2C19 | 9296349, 18787056 Closed in the default model.
3HIBUP_Ritr | 3-hydroxy R-ibuprofen [endoplasmic reticulum] → 3-hydroxy R-ibuprofen [cytosol] | several | - | - | - Closed in the default model.
release of R-3-hydroxy-ibuprofen into hepatic vein | 3-hydroxy R-ibuprofen [cytosol] → 3-hydroxy R-ibuprofen [extracellular] | several | - | - | 9515184 Closed in the default model.
oxidation of R-3-hydroxy ibuprofen to R-carboxy ibuprofen | O2 + 3-hydroxy R-ibuprofen → H+ + H2O + R-carboxy ibuprofen | cytosol | 1.14.13.- | CYP2C9 | 9515184, 12296989, 9296349 Closed in the default model.
release of R-carboxy ibuprofen into hepatic vein | R-carboxy ibuprofen [cytosol] → R-carboxy ibuprofen [extracellular] | several | - | - | 9515184 Closed in the default model.
uptake of Losartan-E3174 into hepatocytes via diffusion | Losartan-E3174/ losartan-M6 [extracellular] → Losartan-E3174/ losartan-M6 [cytosol] | several | - | - | 16029066 Closed in the default model.
efflux of Losartan-N1-glucuronide into hepatic vein | Losartan-N1-glucuronide [cytosol] → Losartan-N1-glucuronide [extracellular] | several | - | - | 9918907, 16029066, 9518174, 1352222 Closed in the default model.
efflux of Losartan-M1 into hepatic vein | Losartan-M1 [cytosol] → Losartan-M1 [extracellular] | several | - | - | 9918907, 16029066, 9518174, 1352222 Closed in the default model.
efflux of Losartan-M2 into hepatic vein | Losartan-M2 [cytosol] → Losartan-M2 [extracellular] | several | - | - | 9918907, 16029066, 9518174, 1352222 Closed in the default model.
efflux of Losartan-M4 (glucuronide derivative) into hepatic vein | Losartan-M4 (glucuronide derivative) [cytosol] → Losartan-M4 (glucuronide derivative) [extracellular] | several | - | - | 9918907, 16029066, 9518174, 1352222 Closed in the default model.
efflux of Losartan-M5 into hepatic vein | Losartan-M5 [cytosol] → Losartan-M5 [extracellular] | several | - | - | 9918907, 16029066, 9518174, 1352222 Closed in the default model.
uptake of Losartan-N2-glucuronide / Losartan-M7 into hepatocytes via diffusion | Losartan-N2-glucuronide / Losartan-M7 [extracellular] → Losartan-N2-glucuronide / Losartan-M7 [cytosol] | several | - | - | 16029066 Closed in the default model.
efflux of N-desmethyl-rosuvastatin into bile | ATP [cytosol] + H2O [cytosol] + N-desmethyl-rosuvastatin [cytosol] → ADP [cytosol] + H+ [cytosol] + Pi [cytosol] + N-desmethyl-rosuvastatin [extracellular] | several | - | ABCG2 | - Closed in the default model.
oxidation of nifepine to nitropyridine metabolite in hepatocytes | NADP+ + nifedipine → H+ + NADPH + Nitropyridine metabolite of nifedipine | cytosol | - | - | 3203042, 12814972, 3609112 Closed in the default model.
exit of nitropyridine metabolite of nifedipine into portal vein | Nitropyridine metabolite of nifedipine [cytosol] → Nitropyridine metabolite of nifedipine [extracellular] | several | - | - | 3203042 Closed in the default model.
NFDNPYitr | Nitropyridine metabolite of nifedipine [cytosol] → Nitropyridine metabolite of nifedipine [endoplasmic reticulum] | several | - | - | - Closed in the default model.
demethylation of nitropyridine metabolite of nifedipine in hepatocytes | SAH + Nitropyridine metabolite of nifedipine → SAM + acid metabolite of nifedipine | endoplasmic reticulum | - | - | 3203042, 12814972, 3609112 Closed in the default model.
oxidation of acid metabolite of nifedipine in hepatocytes | H+ + NADPH + O2 + acid metabolite of nifedipine → H2O + NADP+ + hydroxy metabolite of nifedipine | endoplasmic reticulum | 1.14.13.-, 1.14.14.1 | CYP3A5 or CYP3A4 | 3203042, 12814972, 3609112 Closed in the default model.
NFDOHitr | hydroxy metabolite of nifedipine [endoplasmic reticulum] → hydroxy metabolite of nifedipine [cytosol] | several | - | - | - Closed in the default model.
lactonization of hydroxy metabolite of nifedipine in hepatocytes | H+ + hydroxy metabolite of nifedipine → H2O + lactone form of nifedipine | cytosol | - | - | 3203042, 12814972, 3609112 Closed in the default model.
exit of lactone form of nifedipine into portal vein | lactone form of nifedipine [cytosol] → lactone form of nifedipine [extracellular] | several | - | - | 3203042 Closed in the default model.
exit of hydroxy metabolite of nifedipine into portal vein | hydroxy metabolite of nifedipine [cytosol] → hydroxy metabolite of nifedipine [extracellular] | several | - | - | 3203042 Closed in the default model.
NFDACitr | acid metabolite of nifedipine [endoplasmic reticulum] → acid metabolite of nifedipine [cytosol] | several | - | - | - Closed in the default model.
exit of acid metabolite of nifedipine into portal vein | acid metabolite of nifedipine [cytosol] → acid metabolite of nifedipine [extracellular] | several | - | - | 3203042 Closed in the default model.
efflux of pitavastatin-M3 into bile | ATP [cytosol] + H2O [cytosol] + pitavastatin-M3 [cytosol] → ADP [cytosol] + H+ [cytosol] + Pi [cytosol] + pitavastatin-M3 [extracellular] | several | - | ABCG2 | - Closed in the default model.
efflux of rosuvastatin-5S-lactone into bile | ATP [cytosol] + H2O [cytosol] + rosuvastatin-5S-lactone [cytosol] → ADP [cytosol] + H+ [cytosol] + Pi [cytosol] + rosuvastatin-5S-lactone [extracellular] | several | - | ABCG2 | - Closed in the default model.
conversion of lactone to open acid form of rosuvastatin | 2 H2O + rosuvastatin-5S-lactone → 2 H+ + rosuvastatin | cytosol | 3.1.1.81 | PON3 | 14693307, 11256847, 22108655, 11950779, 15801541 Closed in the default model.
efflux of rosuvastatin by BCRP from the enterocytes into lumen | ATP [cytosol] + H2O [cytosol] + rosuvastatin [cytosol] → ADP [cytosol] + H+ [cytosol] + Pi [cytosol] + rosuvastatin [extracellular] | several | - | ABCG2 | - Closed in the default model.
uptake of rosuvastatin by enterocytes | HCO3- [cytosol] + rosuvastatin [extracellular] → HCO3- [extracellular] + rosuvastatin [cytosol] | several | - | SLCO1A2 or SLCO2B1 | - Closed in the default model.
uptake of 3-hydroxy pravastatin by hepatocytes | HCO3- [cytosol] + 3'-S-hydroxy-pravastatin [extracellular] ⇌ HCO3- [extracellular] + 3'-S-hydroxy-pravastatin [cytosol] | several | - | SLCO1B1 or SLCO2B1 | 17177112
uptake of atorvastatin-lactone into hepatocytes | HCO3- [cytosol] + atorvastatin-lactone [extracellular] ⇌ HCO3- [extracellular] + atorvastatin-lactone [cytosol] | several | - | SLCO1B1 or SLCO2B1 | -
uptake of pravastatin by enterocytes | HCO3- [cytosol] + pravastatin [extracellular] ⇌ HCO3- [extracellular] + pravastatin [cytosol] | several | - | SLCO2B1 | 12724351
uptake of simvastatin by hepatocytes | HCO3- [cytosol] + simvastatin lactone form [extracellular] ⇌ HCO3- [extracellular] + simvastatin lactone form [cytosol] | several | - | SLCO1B1 | 21245207, 19785645, 21942630
efflux of simvastatin by P-gp from the enterocytes into lumen | ATP [cytosol] + H2O [cytosol] + simvastatin lactone form [cytosol] → ADP [cytosol] + H+ [cytosol] + Pi [cytosol] + simvastatin lactone form [extracellular] | several | 3.6.3.44 | ABCB1 | 15616150
uptake of simvastatin by enterocytes | simvastatin lactone form [extracellular] → simvastatin lactone form [cytosol] | several | - | - | 16714062 Closed in the default model.
conversion of simvastatin pro-drug to active form | H2O + simvastatin lactone form → H+ + simvastatin dihydroxy acid form | cytosol | 3.1.1.2 | PON3 | 1976071, 9321523, 1971563, 11950779 Closed in the default model.
efflux of simvastatin dihydroxy acid form into bile | ATP [cytosol] + H2O [cytosol] + simvastatin dihydroxy acid form [cytosol] → ADP [cytosol] + H+ [cytosol] + Pi [cytosol] + simvastatin dihydroxy acid form [extracellular] | several | - | ABCB1 | -
efflux of simvastatin dihydroxy acid form into hepatic vein | simvastatin dihydroxy acid form [cytosol] ⇌ simvastatin dihydroxy acid form [extracellular] | several | - | - | 1971563
conversion of open acid form to lactone form of simvastatin | ATP + simvastatin dihydroxy acid form → AMP + PPi + simvastatin lactone form | cytosol | - | - | 11950779 Closed in the default model.
SMVitr | simvastatin lactone form [cytosol] → simvastatin lactone form [endoplasmic reticulum] | several | - | - | - Closed in the default model.
formation of 3,5-dihydrodoil simvastatin | H+ + NADPH + O2 + simvastatin lactone form → NADP+ + 3',5'-dihydrodiol-simvastatin-lactone form | endoplasmic reticulum | 1.14.13.-, 1.14.14.1 | CYP2D6 or CYP3A5 or CYP2C8 or CYP3A4 | 9321523 Closed in the default model.
35DSMVitr | 3',5'-dihydrodiol-simvastatin-lactone form [endoplasmic reticulum] → 3',5'-dihydrodiol-simvastatin-lactone form [cytosol] | several | - | - | - Closed in the default model.
efflux of 3,5-dihydrodiol-simvastatin-lactone form into bile | ATP [cytosol] + H2O [cytosol] + 3',5'-dihydrodiol-simvastatin-lactone form [cytosol] → ADP [cytosol] + H+ [cytosol] + Pi [cytosol] + 3',5'-dihydrodiol-simvastatin-lactone form [extracellular] | several | - | - | - Closed in the default model.
oxidation of simvastatin to 6-beta-hydroxy simvastatin | H+ + NADPH + O2 + simvastatin lactone form → H2O + NADP+ + 6'-beta-hydroxy simvastatin lactone | endoplasmic reticulum | 1.14.13.-, 1.14.14.1 | CYP2D6 or CYP3A5 or CYP2C8 or CYP3A4 | 9321523, 9804052, 1976071, 1971563, 15998357, 9217719, 16388406 Closed in the default model.
acid catalyzed rearrangement of 6-beta-hydroxy-simvastatin to 3-hydroxy simvastatin | 6'-beta-hydroxy simvastatin lactone → 3'-hydroxy-simvastatin-lactone form | endoplasmic reticulum | 1.14.13.-, 1.14.14.1 | CYP2D6 or CYP3A5 or CYP2C8 or CYP3A4 | 9321523, 9804052, 1976071, 1971563, 15998357, 9217719, 16388406 Closed in the default model.

Subsystem: Drug metabolism